# Arginine biosynthesis - Bacillus thuringiensis serovar kurstaki HD73
KEGG pathway btt00220
Organism: Bacillus thuringiensis serovar kurstaki HD73 (Prokaryotes > Bacteria > Bacilli > Bacillus)
The steps and any description are KEGG's general ones. This genome's genes are matched to them by orthology.
Class: Metabolism > Amino acid metabolism

Ornithine biosynthesis, glutamate => ornithine (module M00028, complete in this genome):
(1) L-Glutamate => N-Acetyl-L-glutamate. Acetyl-CoA + L-Glutamate <=> CoA + N-Acetyl-L-glutamate (R00259, EC 2.3.1.1). Catalysed by amino-acid N-acetyltransferase: HD73_0964; glutamate N-acetyltransferase / amino-acid N-acetyltransferase: HD73_4433.
(2) N-Acetyl-L-glutamate => N-Acetyl-L-glutamate 5-phosphate. ATP + N-Acetyl-L-glutamate <=> ADP + N-Acetyl-L-glutamate 5-phosphate (R02649, EC 2.7.2.8). Catalysed by acetylglutamate kinase: HD73_4432.
(3) N-Acetyl-L-glutamate 5-phosphate => N-Acetyl-L-glutamate 5-semialdehyde. N-Acetyl-L-glutamate 5-semialdehyde + Orthophosphate + NADP+ <=> N-Acetyl-L-glutamate 5-phosphate + NADPH + H+ (R03443, EC 1.2.1.38). Catalysed by N-acetyl-gamma-glutamyl-phosphate reductase: HD73_4434.
(4) N-Acetyl-L-glutamate 5-semialdehyde => N-Acetylornithine. N-Acetylornithine + 2-Oxoglutarate <=> N-Acetyl-L-glutamate 5-semialdehyde + L-Glutamate (R02283, EC 2.6.1.11). Catalysed by acetylornithine/N-succinyldiaminopimelate aminotransferase: HD73_2955, HD73_4431.
(5) N-Acetylornithine => L-Ornithine. N-Acetylornithine + H2O <=> Acetate + L-Ornithine (R00669, EC 3.5.1.16). Catalysed by acetylornithine deacetylase: HD73_2537. Alternatively: N-Acetylornithine + L-Glutamate <=> L-Ornithine + N-Acetyl-L-glutamate (R02282, EC 2.3.1.35). Catalysed by glutamate N-acetyltransferase / amino-acid N-acetyltransferase: HD73_4433.

Arginine biosynthesis, ornithine => arginine (module M00844, complete in this genome):
(1) Carbamoyl phosphate + L-Ornithine => L-Citrulline. Carbamoyl phosphate + L-Ornithine <=> Orthophosphate + L-Citrulline (R01398, EC 2.1.3.3). Catalysed by ornithine carbamoyltransferase: HD73_4430, HD73_0490.
(2) L-Citrulline + L-Aspartate => N-(L-Arginino)succinate. ATP + L-Citrulline + L-Aspartate <=> AMP + Diphosphate + N-(L-Arginino)succinate (R01954, EC 6.3.4.5). Catalysed by argininosuccinate synthase: HD73_4925.
(3) N-(L-Arginino)succinate => L-Arginine + Fumarate. N-(L-Arginino)succinate <=> Fumarate + L-Arginine (R01086, EC 4.3.2.1). Catalysed by argininosuccinate lyase: HD73_3821, HD73_4924.

Ornithine-ammonia cycle (module M00978, partly present):
(1) Ammonia => L-Glutamine. ATP + L-Glutamate + Ammonia <=> ADP + Orthophosphate + L-Glutamine (R00253, EC 6.3.1.2). Catalysed by glutamine synthetase: HD73_3986.
(2) L-Glutamine => Carbamoyl phosphate. 2 ATP + L-Glutamine + HCO3- + H2O <=> 2 ADP + Orthophosphate + L-Glutamate + Carbamoyl phosphate (R00575, EC 6.3.5.5). Catalysed by carbamoyl-phosphate synthase large subunit: HD73_4170; carbamoyl-phosphate synthase small subunit: HD73_4171.
(3) Carbamoyl phosphate => L-Citrulline. Reaction R01398 (HD73_4430, HD73_0490), as in step 1 of module M00844.
(4) L-Citrulline => N-(L-Arginino)succinate. Reaction R01954 (HD73_4925), as in step 2 of module M00844.
(5) N-(L-Arginino)succinate => L-Arginine. Reaction R01086 (HD73_3821, HD73_4924), as in step 3 of module M00844.
(6) L-Arginine => CO2 + Ammonia. Reaction R13308. No gene is listed for this step.

Further reactions:
* N-Acetyl-L-citrulline => L-Citrulline. N-Acetyl-L-citrulline + H2O <=> Acetate + L-Citrulline (R09107, EC 3.5.1.16). Catalysed by acetylornithine deacetylase: HD73_2537.
* L-Arginine => L-Ornithine + Urea. L-Arginine + H2O <=> L-Ornithine + Urea (R00551, EC 3.5.3.1). Catalysed by arginase: HD73_0154.
* L-Glutamate <=> Ammonia. L-Glutamate + NAD+ + H2O <=> 2-Oxoglutarate + Ammonia + NADH + H+ (R00243, EC 1.4.1.2). Catalysed by glutamate dehydrogenase: HD73_1719.
* Ammonia <=> Carbamoyl phosphate. ATP + Ammonia + HCO3- <=> ADP + Carbamoyl phosphate + H2O (R00150, EC 2.7.2.2). Catalysed by carbamate kinase: HD73_0492.
* L-Arginine <=> L-Citrulline. L-Arginine + H2O <=> L-Citrulline + Ammonia (R00552, EC 3.5.3.6). Catalysed by arginine deiminase: HD73_0489.
* L-Arginine <=> L-Citrulline. 2 L-Arginine + 3 Reduced flavodoxin + 4 Oxygen <=> 2 L-Citrulline + 2 Nitric oxide + 3 Oxidized flavodoxin + 4 H2O (R11711, EC 1.14.14.47). Catalysed by nitric-oxide synthase, bacterial: HD73_5859.
* L-Glutamine => Ammonia. L-Glutamine + H2O <=> L-Glutamate + Ammonia (R00256, EC 3.5.1.2, 6.3.5.5). Catalysed by glutaminase: HD73_0568; carbamoyl-phosphate synthase large subunit: HD73_4170; carbamoyl-phosphate synthase small subunit: HD73_4171; phosphoribosylformylglycinamidine synthase subunit PurQ / glutaminase: HD73_0336.
* Urea => Ammonia + HCO3-. Urea + 2 H2O <=> HCO3- + 2 Ammonia (R13420, EC 3.5.1.5). Catalysed by urease subunit alpha: HD73_3917; urease subunit beta: HD73_3918; urease subunit gamma: HD73_3919.
* 2-Oxoglutarate => L-Glutamate. L-Aspartate + 2-Oxoglutarate <=> Oxaloacetate + L-Glutamate (R00355, EC 2.6.1.1). Catalysed by aspartate aminotransferase: HD73_1778.

Modules complete in this genome:
* Ornithine biosynthesis, glutamate => ornithine (M00028)
* Arginine biosynthesis, ornithine => arginine (M00844)
